Nitrogen metabolism in an organism or community that the file does not name
Subsystem of Model Exported from COBRA Toolbox (emilpaulitz/PCM), a genome-scale metabolic model of an organism or community that the file does not name. It holds 8 reactions and 8 genes.

reaction | equation | compartment | EC | gene rule | PMID
ATP:carbamate phosphotransferase | Adenosine 5-triphosphate + Carbamate ⇌ Adenosine 5-diphosphate + H+, proton + Carbamoyl phosphate | chloroplast | 6.3.5.5 | ATTul_0_1G36750 or ATTul_0_3G36640 | -
L-glutamate:ferredoxin oxidoreductase (transaminating) | alpha-Ketoglutarate, 2-Oxoglutarate + Glutamine + 2 H+, proton + 2 Reduced ferredoxin → 2 Glutamate + 2 Oxidized ferredoxin | chloroplast | 1.4.7.1 | ATTul_0_2G40030 or ATTul_0_5G12960 or ATTul_0_5G51990 | -
L-glutamate:NADP+ oxidoreductase (deaminating) | H2O, water + NADP+ + Glutamate ⇌ NADPH + Ammonia + alpha-Ketoglutarate, 2-Oxoglutarate + H+, proton | chloroplast | 1.4.1.13, 1.4.1.3, 1.4.1.4 | - | -
L-glutamate:NAD+ oxidoreductase (transaminating) | NADH + alpha-Ketoglutarate, 2-Oxoglutarate + Glutamine + H+, proton → NAD+ + 2 Glutamate | chloroplast | 1.4.1.14 | ATTul_0_5G51990 | -
L-glutamate:NAD+ oxidoreductase (deaminating) | H2O, water + NAD+ + Glutamate ⇌ NADH + Ammonia + alpha-Ketoglutarate, 2-Oxoglutarate + H+, proton | chloroplast | 1.4.1.14, 1.4.1.2, 1.4.1.3 | At5g53460 | -
L-glutamate:NADP+ oxidoreductase (transaminating) | NADPH + alpha-Ketoglutarate, 2-Oxoglutarate + Glutamine + H+, proton → NADP+ + 2 Glutamate | chloroplast | 1.4.1.13 | ATTul_0_5G51990 | -
carbonate hydro-lyase (carbon-dioxide-forming) | H+, proton + Bicarbonate ⇌ H2O, water + CO2, carbon dioxide | chloroplast | 4.2.1.1 | ATTul_0_3G10560 | -
carbon-dioxide:ammonia ligase (ADP-forming,carbamate-phosphorylating) | H2O, water + 2 Adenosine 5-triphosphate + CO2, carbon dioxide + Ammonia → 2 Adenosine 5-diphosphate + Orthophosphate + 3 H+, proton + Carbamoyl phosphate | chloroplast | 6.3.4.16 | At1g29900 | -

Genes: ATTul_0_2G40030, ATTul_0_5G12960, ATTul_0_5G51990, ATTul_0_1G36750, ATTul_0_3G36640, ATTul_0_3G10560, At1g29900, At5g53460